KBase model GCF_001042635.1, a genome-scale metabolic model of Bifidobacterium scardovii JCM 12489 = DSM 13734: subsystems with one or two reactions
The model file names no subsystems; reactions are grouped by the subsystem or pathway that their identifiers have in BiGG, VMH, KEGG or MetaCyc, so a group may be only a fragment of its pathway.

1. S-ribosylhomocysteine lyase, EC 4.4.1.21
   S-Ribosylhomocysteine => Homocysteine + 4-5-dihydroxy-2-3-pentanedione  (cytosol)
   Genes: BBSC_RS03510
Subsystem: S-adenosyl-L-methionine cycle I

1. diphosphate phosphohydrolase, EC 3.6.1.1
   H2O + PPi => 2 Phosphate + H+  (cytosol)
   Genes: BBSC_RS01460
Subsystem: (aminomethyl)phosphonate degradation

1. L-Serine hydro-lyase (adding homocysteine), EC 4.2.1.22
   L-Serine + Homocysteine <=> H2O + Cystathionine  (cytosol)
   Genes: BBSC_RS03495
Subsystem: Methionine Metabolism

1. glycerol:NAD+ 2-oxidoreductase, EC 1.1.1.6
   NAD + Glycerol <=> NADH + H+ + Glycerone  (cytosol)
   Genes: BBSC_RS06725 and BBSC_RS00430
2. Glycerol:NAD+ oxidoreductase, EC 1.1.1.-, 1.1.1.1, 1.1.1.21
   NAD + Glycerol <=> NADH + H+ + D-Glyceraldehyde  (cytosol)
   Genes: BBSC_RS06125 and adhE [BBSC_RS02435]
Subsystem: Glycerolipid metabolism

1. ATP:acetate phosphotransferase, EC 2.7.2.1, 2.7.2.15
   ATP + Acetate <=> ADP + Acetylphosphate  (cytosol)
   Genes: BBSC_RS05670
2. acetyl-CoA:phosphate acetyltransferase, EC 2.3.1.8
   Phosphate + Acetyl-CoA <=> CoA + Acetylphosphate  (cytosol)
   Genes: pta [BBSC_RS05690]
Subsystem: Taurine and hypotaurine metabolism

1. H2Ot5
   H2O [cytosol] => H2O [extracellular space]
Subsystem: Transport, Vacuolar

1. 1D-myo-Inositol 1-phosphate phosphohydrolase, EC 3.1.3.25
   H2O + Inositol 1-phosphate => Phosphate + L-Inositol  (cytosol)
   Genes: BBSC_RS04780
2. 1D-myo-Inositol 4-phosphate phosphohydrolase, EC 3.1.3.25
   H2O + Inositol 4-phosphate => Phosphate + L-Inositol  (cytosol)
   Genes: BBSC_RS04780
Subsystem: Inositol phosphate metabolism

1. dihydroorotic acid (menaquinone-8), EC 1.3.3.1
   S-Dihydroorotate + Menaquinone 8 => Orotate + Menaquinol 8  (cytosol)
   Genes: (BBSC_RS06280 and BBSC_RS06285) or (BBSC_RS10230 and BBSC_RS10885)
Subsystem: Purine and Pyrimidine Biosynthesis

1. (5-Glutamyl)-peptide:amino-acid 5-glutamyltransferase, EC 2.3.2.2
   L-Glutamate + L-3-Cyanoalanine <=> H2O + gamma-Glutamyl-beta-cyanoalanine  (cytosol)
   Genes: BBSC_RS00590
Subsystem: Cyanoamino acid metabolism

1. (2-Aminoethyl)phosphonate:pyruvate aminotransferase, EC 2.6.1.37
   Pyruvate + Ciliatine <=> L-Alanine + Phosphonoacetaldehyde  (cytosol)
   Genes: BBSC_RS03580
2. 2-Phosphonoacetaldehyde phosphonohydrolase, EC 3.11.1.1
   H2O + Phosphonoacetaldehyde => Phosphate + H+ + Acetaldehyde  (cytosol)
   Genes: phnX [BBSC_RS03575]
Subsystem: Phosphonate and phosphinate metabolism

1. glycerol transport in/out via diffusion reversible
   Glycerol [cytosol] <=> Glycerol [extracellular space]
   Genes: BBSC_RS01220
Subsystem: glycerol degradation I

1. Undecaprenyl-diphospho-N-acetylmuramoyl-(N-acetylglucosamine)-, EC 6.3.1.2
   ATP + NH3 + Undecaprenyl-diphospho-N-acetylmuramoyl-(N-acetylglucosamine)-L-alanyl-D-glutamyl-L-lysyl-D-alanyl-D-alanine => ADP + Phosphate + H+ + Undecaprenyl-diphospho-N-acetylmuramoyl-(N-acetylglucosamine)-L-alanyl-D-glutaminyl-L-lysyl-D-alanyl-D-alanine  (cytosol)
   Genes: BBSC_RS09125 and glnA [BBSC_RS05260]
Subsystem: Peptidoglycan Metabolism

1. ATP:lipoate adenylyltransferase, EC 2.7.7.63
   ATP + Lipoate <=> PPi + Lipoyl-AMP  (cytosol)
   Genes: BBSC_RS10250
Subsystem: Lipoic acid metabolism

1. GTP 7,8-8,9-dihydrolase, EC 3.5.4.16
   H2O + GTP => Formate + H+ + 7,8-Dihydroneopterin 3'-triphosphate  (cytosol)
   Genes: folE [BBSC_RS03060]
2. 1,4-dihydroxy-2-naphthoate octaprenyltransferase, EC 2.5.1.74
   1-4-Dihydroxy-2-naphthoate + Farnesylfarnesylgeraniol => CO2 + PPi + 2-Demethylmenaquinol 8  (cytosol)
Subsystem: superpathway of chorismate metabolism

1. 6-Amino-2-oxohexanoate cyclation
   2-Oxo-6-aminocaproate => H2O + H+ + delta1-Piperideine-2-carboxylate  (cytosol)
Subsystem: Lysine degradation

1. D-fructose-1,6-bisphosphate D-glyceraldehyde-3-phosphate-lyase (glycerone-phosphate-forming), EC 4.1.2.13
   D-fructose-1,6-bisphosphate <=> Glycerone-phosphate + Glyceraldehyde3-phosphate  (cytosol)
   Genes: fbaA [BBSC_RS00665]
Subsystem: Methane metabolism

1. carbonate hydro-lyase (carbon-dioxide-forming), EC 4.2.1.1
   H+ + H2CO3 <=> H2O + CO2  (cytosol)
   Genes: BBSC_RS00225
Subsystem: Nitrogen metabolism

1. fumarate reductase, EC 1.3.99.1
   Fumarate + Menaquinol 8 <=> Succinate + Menaquinone 8  (cytosol)
   Genes: BBSC_RS08090 or (BBSC_RS08095 and BBSC_RS08090)
2. fumarate reductase, EC 1.3.99.1
   Fumarate + 2-Demethylmenaquinol 8 <=> Succinate + 2-Demethylmenaquinone 8  (cytosol)
   Genes: BBSC_RS08090 or (BBSC_RS08095 and BBSC_RS08090)
Subsystem: Citric Acid Cycle

1. rxn02527, EC 1.1.1.-
   NADH + H+ + Butanal <=> NAD + n-Butanol  (cytosol)
   Genes: BBSC_RS00450
2. Acetoacetate:CoA ligase (AMP-forming), EC 6.2.1.16
   ATP + CoA + Acetoacetate => PPi + AMP + H+ + Acetoacetyl-CoA  (cytosol)
   Genes: BBSC_RS07605 and BBSC_RS07315 and BBSC_RS06010 and BBSC_RS10480
Subsystem: Butanoate metabolism

1. D-Fructose 1-phosphate D-glyceraldehyde-3-phosphate-lyase, EC 4.1.2.13
   D-fructose-1-phosphate <=> Glycerone-phosphate + D-Glyceraldehyde  (cytosol)
   Genes: fbaA [BBSC_RS00665]
Subsystem: Fructose and mannose metabolism

1. glutathione gamma-glutamylaminopeptidase, EC 2.3.2.2, 3.4.19.13
   H2O + GSH <=> L-Glutamate + Cys-Gly  (cytosol)
   Genes: BBSC_RS00590
2. L-cysteinylglycine dipeptidase, EC 3.4.11.1, 3.4.11.2, 3.4.11.23
   H2O + Cys-Gly <=> Glycine + L-Cysteine  (cytosol)
   Genes: map [BBSC_RS03290] or BBSC_RS11340 or (pepN [BBSC_RS10095] and pepN [BBSC_RS07995])
Subsystem: Glutathione metabolism

1. rxn11040, EC 1.1.1.343, 1.1.1.44
   NAD + 6-Phospho-D-gluconate <=> NADH + CO2 + D-Ribulose5-phosphate  (cytosol)
   Genes: gnd [BBSC_RS00125] and gnd [BBSC_RS10045]
Subsystem: heterolactic fermentation

1. F(1)-ATPase, EC 3.6.3.14, 7.1.2.2
   ADP [cytosol] + Phosphate [cytosol] + 4 H+ [extracellular space] <=> H2O [cytosol] + ATP [cytosol] + 3 H+ [cytosol]
   Genes: BBSC_RS01550 and atpD [BBSC_RS01555] and BBSC_RS01540 and BBSC_RS01560 and atpA [BBSC_RS01545]
Subsystem: ATP biosynthesis

1. UDP-N-acetyl-D-glucosamine:undecaprenyl-phosphate N-acetyl-D-glucosamine phosphotransferase, EC 2.7.8.33
   UDP-N-acetylglucosamine + Undecaprenylphosphate <=> UMP + Undecaprenyl diphospho N-acetyl-glucosamine  (cytosol)
   Genes: BBSC_RS03235
Subsystem: enterobacterial common antigen biosynthesis

1. fumarate reductase complex (i.e. FRD, involved in anaerobic respiration, repressed in aerobic respiration), EC 1.3.5.1, 1.3.99.1
   Succinate + Ubiquinone-8 <=> Fumarate + Ubiquinol-8  (cytosol)
   Genes: BBSC_RS08090 or (BBSC_RS08095 and BBSC_RS08090)
Subsystem: aerobic respiration I (cytochrome c)

1. 2-Phosphoglycolate phosphohydrolase, EC 3.1.3.18
   H2O + 2-Phosphoglycolate => Phosphate + Glycolate  (cytosol)
   Genes: BBSC_RS06445
Subsystem: Glyoxylate and dicarboxylate metabolism

1. 4-Carboxymuconolactone carboxy-lyase, EC 4.1.1.44
   H+ + 4-Carboxymuconolactone => CO2 + 3-oxoadipate-enol-lactone  (cytosol)
   Genes: BBSC_RS04140 and BBSC_RS06405
Subsystem: Benzoate degradation

1. acyl-coenzyme A ligase, EC 6.2.1.3
   ATP + CoA + ocdca => PPi + AMP + H+ + strcoa  (cytosol)
   Genes: BBSC_RS06010 and BBSC_RS07315 and BBSC_RS07605 and BBSC_RS10480
2. acyl-coenzyme A ligase, EC 6.2.1.3
   ATP + CoA + Myristic acid => PPi + AMP + H+ + Myristoyl-CoA  (cytosol)
   Genes: BBSC_RS06010 and BBSC_RS07315 and BBSC_RS07605 and BBSC_RS10480
Subsystem: long-chain fatty acid activation

1. 3-Hydroxy-2-methylpropanoate:NAD+ oxidoreductase, EC 1.1.1.31
   NAD + 3-Hydroxyisobutyrate <=> NADH + H+ + 3-Oxo-2-methylpropanoate  (cytosol)
   Genes: BBSC_RS04150
2. 3-isopropylmalate dehydrogenase
   NAD + 2-Isopropylmalate => NADH + CO2 + 4MOP  (cytosol)
Subsystem: Valine, leucine, and isoleucine metabolism

1. Succinate:(acceptor) oxidoreductase, EC 1.3.99.1
   Fumarate + FADH2 => FAD + Succinate + H+  (cytosol)
   Genes: BBSC_RS08095 and BBSC_RS08090
Subsystem: Carbon fixation pathways in prokaryotes

1. 2-Oxoglutarate dehydrogenase complex, EC 1.2.1.M9, 1.2.4.2, 1.8.1.4
   NAD + CoA + 2-Oxoglutarate <=> NADH + CO2 + Succinyl-CoA  (cytosol)
   Genes: BBSC_RS05270
Subsystem: superpathway of cytosolic glycolysis (plants), pyruvate dehydrogenase and TCA cycle

1. potassium transport out via proton antiport, EC 2.A.37.-.-
   H+ [extracellular space] + K+ [cytosol] <=> H+ [cytosol] + K+ [extracellular space]
   Genes: BBSC_RS08300 or BBSC_RS08305
Subsystem: Channel-type facilitator

1. adenylate kinase (Inorganic triphosphate)
   AMP + Triphosphate <=> ADP + PPi  (cytosol)
   Genes: BBSC_RS02560
Subsystem: Nucleotide Metabolism

1. 4-Nitrophenyl phosphate phosphohydrolase, EC 3.1.3.1, 3.1.3.2, 3.1.3.41
   H2O + 4-Nitrophenyl phosphate => Phosphate + PNP  (cytosol)
   Genes: phoA [BBSC_RS12160]
Subsystem: Aminobenzoate degradation

1. (S)-dihydroorotate:quinone oxidoreductase, EC 1.3.3.1, 1.3.5.2
   S-Dihydroorotate + Ubiquinone-8 => Orotate + Ubiquinol-8  (cytosol)
   Genes: (BBSC_RS06280 and BBSC_RS06285) or (BBSC_RS10230 and BBSC_RS10885)
Subsystem: superpathway of histidine, purine, and pyrimidine biosynthesis

1. Ferredoxin:NADP+ oxidoreductase, EC 1.18.1.2
   NADP + H+ + Reducedferredoxin <=> NADPH + Oxidizedferredoxin  (cytosol)
   Genes: BBSC_RS00610
Subsystem: Respiration

1. S-adenosyl-L-methionine:(E)-prop-1-ene-1,2,3-tricarboxylate 2'-O-methyltransferase, EC 2.1.1.144
   S-Adenosyl-L-methionine + trans-Aconitate <=> S-Adenosyl-homocysteine + (E)-3-(Methoxycarbonyl)pent-2-enedioate  (cytosol)
   Genes: BBSC_RS04365
Subsystem: Alternate Carbon

1. glycinamide ribonucleotide transformylase, EC 2.1.2.-
   ATP + Formate + GAR => ADP + Phosphate + H+ + N-Formyl-GAR  (cytosol)
   Genes: purT [BBSC_RS03950]
Subsystem: superpathway of purine nucleotides de novo biosynthesis II

1. D-glucose-6-phosphate:NADP+ 1-oxidoreductase, EC 1.1.1.363, 1.1.1.49
   NADP + D-glucose-6-phosphate <=> NADPH + H+ + 6-phospho-D-glucono-1-5-lactone  (cytosol)
   Genes: zwf [BBSC_RS10025]
Subsystem: pentose phosphate pathway (oxidative branch) I

1. fatty-acid--CoA ligase (octadecenoate)
   ATP + CoA + octadecenoate => PPi + AMP + Octadecenoyl-CoA  (cytosol)
   Genes: BBSC_RS06010 and BBSC_RS07315 and BBSC_RS07605 and BBSC_RS10480
Subsystem: Fatty acid activation

1. trans-hexaprenyltranstransferase, EC 2.5.1.-, 2.5.1.30
   Isopentenyldiphosphate + all-trans-Hexaprenyl diphosphate => PPi + H+ + all-trans-Heptaprenyl diphosphate  (cytosol)
Subsystem: Teichoic acid biosynthesis

1. (S)-3-methyl-2-oxopentanoate:NAD+ 2-oxidoreductase (CoA-methylbutanoylating), EC 1.2.1.-, 1.2.1.25
   NAD + CoA + 3MOP => NADH + CO2 + 2-Methylbutyryl-CoA  (cytosol)
Subsystem: L-isoleucine degradation I

1. heptosyltransferase I (LPS core synthesis), EC 2.4.-.-
   3 H+ + kdo2-lipid a + ADP-L-glycero-D-manno-heptose => ADP + heptosyl-kdo2-lipidA  (cytosol)
2. heptosyltransferase II (LPS core synthesis), EC 2.-.-.-
   ADP-L-glycero-D-manno-heptose + heptosyl-kdo2-lipidA => ADP + heptosyl-heptosyl-kdo2-lipidA  (cytosol)
Subsystem: Lipid A-core biosynthesis (E. coli K-12)

1. b-ketoacyl synthetase (n-C18:1)
   15 NADPH + Acetyl-CoA + 22 H+ + 8 Malonyl-CoA => 7 H2O + 15 NADP + 9 CoA + 8 CO2 + octadecenoate  (cytosol)
2. Fatty acid biosynthesis (n-C18:0)
   8 H2O + 16 NADP + 7 CO2 + 7 ACP + Octadecanoyl-ACP => 16 NADPH + 15 H+ + Acetoacetyl-ACP + 7 Malonyl-acyl-carrierprotein-  (cytosol)
Subsystem: Fatty acid synthesis

1. L-Aspartate-4-semialdehyde hydro-lyase (adding pyruvate and cyclizing), EC 4.2.1.52
   Pyruvate + L-Aspartate4-semialdehyde => 2 H2O + H+ + Dihydrodipicolinate  (cytosol)
Subsystem: L-lysine biosynthesis I

1. 4-methyl-2-oxopentanoate:NAD+ oxidoreductase (CoA-mehtylpropanoylating), EC 1.2.1.25
   NAD + CoA + 4MOP => NADH + CO2 + Isovaleryl-CoA  (cytosol)
Subsystem: L-leucine degradation I

1. D-arabinose aldose-ketose-isomerase, EC 5.3.1.3
   D-Ribulose => D-Arabinose  (cytosol)
Subsystem: D-arabinose degradation II

1. GTP diphosphohydrolase
   2 Phosphate + 3 H+ + GMP => 2 H2O + GTP  (cytosol)
Subsystem: Nucleotide Salvage Pathway

1. calcium transport in/out via proton antiporter, EC 2.A.19.-.-
   Ca2+ [extracellular space] + H+ [cytosol] => Ca2+ [cytosol] + H+ [extracellular space]
Subsystem: Transport, extracellular

1. b-ketoacyl synthetase (n-C14:0)
   12 NADPH + Acetyl-CoA + 17 H+ + 6 Malonyl-CoA => 5 H2O + 12 NADP + 7 CoA + 6 CO2 + Myristic acid  (cytosol)
Subsystem: Lipids